# Riboflavin metabolism - Erwinia sp. Ejp617
KEGG pathway erj00740
Organism: Erwinia sp. Ejp617 (Prokaryotes > Bacteria > Enterobacteria > Erwinia)
Derived from the reference map by orthology, which does not show that the pathway is active here.
Class: Metabolism > Metabolism of cofactors and vitamins

Riboflavin biosynthesis, plants and bacteria, GTP => riboflavin/FMN/FAD (module M00125, complete in this genome):
1. GTP => 2,5-Diamino-6-(5-phospho-D-ribosylamino)pyrimidin-4(3H)-one. GTP + 4 H2O <=> Formate + 2,5-Diamino-6-(5-phospho-D-ribosylamino)pyrimidin-4(3H)-one + 2 Orthophosphate (R00425, EC 3.5.4.25). Catalysed by GTP cyclohydrolase II: ribA (EJP617_30080).
2. 2,5-Diamino-6-(5-phospho-D-ribosylamino)pyrimidin-4(3H)-one => 5-Amino-6-(5'-phosphoribosylamino)uracil. 2,5-Diamino-6-(5-phospho-D-ribosylamino)pyrimidin-4(3H)-one + H2O <=> 5-Amino-6-(5'-phosphoribosylamino)uracil + Ammonia (R03459, EC 3.5.4.26). Catalysed by diaminohydroxyphosphoribosylaminopyrimidine deaminase / 5-amino-6-(5-phosphoribosylamino)uracil reductase: ribD (EJP617_20860).
3. 5-Amino-6-(5'-phosphoribosylamino)uracil => 5-Amino-6-(5'-phospho-D-ribitylamino)uracil. 5-Amino-6-(5'-phospho-D-ribitylamino)uracil + NADP+ <=> 5-Amino-6-(5'-phosphoribosylamino)uracil + NADPH + H+ (R03458, EC 1.1.1.193). Catalysed by diaminohydroxyphosphoribosylaminopyrimidine deaminase / 5-amino-6-(5-phosphoribosylamino)uracil reductase: ribD.
4. 5-Amino-6-(5'-phospho-D-ribitylamino)uracil => 5-Amino-6-(1-D-ribitylamino)uracil. 5-Amino-6-(5'-phospho-D-ribitylamino)uracil + H2O <=> 5-Amino-6-(1-D-ribitylamino)uracil + Orthophosphate (R07280, EC 3.1.3.104). Catalysed by FMN hydrolase / 5-amino-6-(5-phospho-D-ribitylamino)uracil phosphatase: EJP617_14040.
5. New starting compound: D-Ribulose 5-phosphate => L-3,4-Dihydroxybutan-2-one 4-phosphate. D-Ribulose 5-phosphate <=> L-3,4-Dihydroxybutan-2-one 4-phosphate + Formate (R07281, EC 4.1.99.12). Catalysed by 3,4-dihydroxy 2-butanone 4-phosphate synthase: ribB (EJP617_15850).
6. 5-Amino-6-(1-D-ribitylamino)uracil + L-3,4-Dihydroxybutan-2-one 4-phosphate => 6,7-Dimethyl-8-(D-ribityl)lumazine. 5-Amino-6-(1-D-ribitylamino)uracil + L-3,4-Dihydroxybutan-2-one 4-phosphate <=> 6,7-Dimethyl-8-(D-ribityl)lumazine + 2 H2O + Orthophosphate (R04457, EC 2.5.1.78). Catalysed by 6,7-dimethyl-8-ribityllumazine synthase: ribH (EJP617_20870).
7. 6,7-Dimethyl-8-(D-ribityl)lumazine => Riboflavin. 2 6,7-Dimethyl-8-(D-ribityl)lumazine <=> Riboflavin + 5-Amino-6-(1-D-ribitylamino)uracil (R00066, EC 2.5.1.9). Catalysed by riboflavin synthase: ribE (EJP617_28230).
8. Riboflavin => FMN. ATP + Riboflavin <=> ADP + FMN (R00549, EC 2.7.1.26). Catalysed by riboflavin kinase / FMN adenylyltransferase: ribF (EJP617_03960).
9. FMN => FAD. ATP + FMN <=> Diphosphate + FAD (R00161, EC 2.7.7.2). Catalysed by riboflavin kinase / FMN adenylyltransferase: ribF.

Further reactions:
* FMN => Riboflavin. FMN + H2O <=> Riboflavin + Orthophosphate (R00548, EC 3.1.3.102). Catalysed by FMN hydrolase / 5-amino-6-(5-phospho-D-ribitylamino)uracil phosphatase: EJP617_14040.
* Riboflavin => Reduced riboflavin. Reduced riboflavin + NADP+ <=> Riboflavin + NADPH + H+ (R05707, EC 1.5.1.41). Catalysed by NAD(P)H-flavin reductase: fre (EJP617_14290).
* FMN => Reduced FMN. Reduced FMN + NAD+ <=> FMN + NADH + H+ (R05705, EC 1.5.1.39, 1.5.1.41). Catalysed by NAD(P)H-flavin reductase: fre; FMN reductase [NAD(P)H]: EJP617_31920.
* Dimethylallyl phosphate + Reduced FMN => Prenylated FMNH2. Dimethylallyl phosphate + Reduced FMN <=> Prenylated FMNH2 + Orthophosphate (R11225, EC 2.5.1.129). Catalysed by flavin prenyltransferase: ubiX (EJP617_34580).
* FMN => Reduced FMN. Reduced FMN + NADP+ <=> FMN + NADPH + H+ (R05706, EC 1.5.1.38, 1.5.1.39). Catalysed by FMN reductase: ycbP (EJP617_24730); FMN reductase [NAD(P)H]: EJP617_31920.
* Riboflavin => Reduced riboflavin. Reduced riboflavin + NAD+ <=> Riboflavin + NADH + H+ (R09750, EC 1.5.1.41). Catalysed by NAD(P)H-flavin reductase: fre.
* Dimethylallyl diphosphate => Dimethylallyl phosphate. Dimethylallyl diphosphate + H2O <=> Dimethylallyl phosphate + Orthophosphate (R12896, EC 3.6.1.-). Catalysed by ADP-ribose diphosphatase: nudF (EJP617_15900); phosphatase NudJ: ymfB (EJP617_26340).
* Prenol => Dimethylallyl phosphate. Prenol + ATP <=> Dimethylallyl phosphate + ADP (R12897, EC 2.7.1.-). Catalysed by hydroxyethylthiazole kinase: thiM (EJP617_33290).

Modules complete in this genome:
* Riboflavin biosynthesis, plants and bacteria, GTP => riboflavin/FMN/FAD (M00125)
